iEco1335_W3110 (laurashub/BMI206IndividualProject): Cell Envelope Biosynthesis
Organism: an organism or community that the file does not name
134 reactions and 52 genes.

1. 3-oxoacyl-[acyl-carrier-protein] reductase (n-C4:0), EC 1.1.1.100
   Acetoacetyl-ACP + H+ + NADPH ⇌ (3R)-3-Hydroxyacyl-[acyl-carrier protein] + NADP+  (cytosol)
   Genes: ECK1079

2. 3-hydroxyacyl-[acyl-carrier-protein] dehydratase (n-C4:0), EC 4.2.1.58
   (3R)-3-Hydroxyacyl-[acyl-carrier protein] → But-2-enoyl-[acyl-carrier protein] + H2O  (cytosol)
   Genes: (ECK0945) or (ECK0179)

3. enoyl-[acyl-carrier-protein] reductase (NADH) (n-C4:0), EC 1.3.1.9
   But-2-enoyl-[acyl-carrier protein] + H+ + NADH → Butyryl-ACP (n-C4:0ACP) + NAD+  (cytosol)
   Genes: ECK1283

4. 3-oxoacyl-[acyl-carrier-protein] synthase (n-C6:0), EC 2.3.1.41
   Butyryl-ACP (n-C4:0ACP) + H+ + Malonyl-(acyl-carrier protein) → 3-Oxohexanoyl-[acyl-carrier protein] + acyl carrier protein + CO2  (cytosol)
   Genes: (ECK2317) or (ECK1081)

5. 3-oxoacyl-[acyl-carrier-protein] reductase (n-C6:0), EC 1.1.1.100
   3-Oxohexanoyl-[acyl-carrier protein] + H+ + NADPH ⇌ (R)-3-Hydroxyhexanoyl-[acyl-carrier protein] + NADP+  (cytosol)
   Genes: ECK1079

6. 3-hydroxyacyl-[acyl-carrier-protein] dehydratase (n-C6:0), EC 4.2.1.58
   (R)-3-Hydroxyhexanoyl-[acyl-carrier protein] → H2O + trans-Hex-2-enoyl-[acyl-carrier protein]  (cytosol)
   Genes: (ECK0945) or (ECK0179)

7. enoyl-[acyl-carrier-protein] reductase (NADH) (n-C6:0), EC 1.3.1.9
   H+ + NADH + trans-Hex-2-enoyl-[acyl-carrier protein] → Hexanoyl-ACP (n-C6:0ACP) + NAD+  (cytosol)
   Genes: ECK1283

8. 3-oxoacyl-[acyl-carrier-protein] synthase (n-C8:0), EC 2.3.1.41
   H+ + Hexanoyl-ACP (n-C6:0ACP) + Malonyl-(acyl-carrier protein) → 3-Oxooctanoyl-[acyl-carrier protein] + acyl carrier protein + CO2  (cytosol)
   Genes: (ECK2317) or (ECK1081)

9. 3-oxoacyl-[acyl-carrier-protein] reductase (n-C8:0), EC 1.1.1.100
   3-Oxooctanoyl-[acyl-carrier protein] + H+ + NADPH ⇌ (R)-3-Hydroxyoctanoyl-[acyl-carrier protein] + NADP+  (cytosol)
   Genes: ECK1079

10. 3-hydroxyacyl-[acyl-carrier-protein] dehydratase (n-C8:0), EC 4.2.1.58
   (R)-3-Hydroxyoctanoyl-[acyl-carrier protein] → H2O + trans-Oct-2-enoyl-[acyl-carrier protein]  (cytosol)
   Genes: (ECK0945) or (ECK0179)

11. enoyl-[acyl-carrier-protein] reductase (NADH) (n-C8:0), EC 1.3.1.9
   H+ + NADH + trans-Oct-2-enoyl-[acyl-carrier protein] → NAD+ + Octanoyl-ACP (n-C8:0ACP)  (cytosol)
   Genes: ECK1283

12. 3-oxoacyl-[acyl-carrier-protein] synthase (n-C10:0), EC 2.3.1.41
   H+ + Malonyl-(acyl-carrier protein) + Octanoyl-ACP (n-C8:0ACP) → 3-Oxodecanoyl-[acyl-carrier protein] + acyl carrier protein + CO2  (cytosol)
   Genes: (ECK2317) or (ECK1081)

13. 3-oxoacyl-[acyl-carrier-protein] reductase (n-C10:0), EC 1.1.1.100
   3-Oxodecanoyl-[acyl-carrier protein] + H+ + NADPH ⇌ (R)-3-Hydroxydecanoyl-[acyl-carrier protein] + NADP+  (cytosol)
   Genes: ECK1079

14. 3-hydroxyacyl-[acyl-carrier-protein] dehydratase (n-C10:0), EC 4.2.1.60
   (R)-3-Hydroxydecanoyl-[acyl-carrier protein] → H2O + trans-Dec-2-enoyl-[acyl-carrier protein]  (cytosol)
   Genes: (ECK0945) or (ECK0179)

15. enoyl-[acyl-carrier-protein] reductase (NADH) (n-C10:0), EC 1.3.1.9
   H+ + NADH + trans-Dec-2-enoyl-[acyl-carrier protein] → Decanoyl-ACP (n-C10:0ACP) + NAD+  (cytosol)
   Genes: ECK1283

16. 3-oxoacyl-[acyl-carrier-protein] synthase (n-C12:0), EC 2.3.1.41
   Decanoyl-ACP (n-C10:0ACP) + H+ + Malonyl-(acyl-carrier protein) → 3-Oxododecanoyl-[acyl-carrier protein] + acyl carrier protein + CO2  (cytosol)
   Genes: (ECK2317) or (ECK1081)

17. 3-oxoacyl-[acyl-carrier-protein] reductase (n-C12:0), EC 1.1.1.100
   3-Oxododecanoyl-[acyl-carrier protein] + H+ + NADPH ⇌ (R)-3-Hydroxydodecanoyl-[acyl-carrier protein] + NADP+  (cytosol)
   Genes: ECK1079

18. 3-hydroxyacyl-[acyl-carrier-protein] dehydratase (n-C12:0), EC 4.2.1.61
   (R)-3-Hydroxydodecanoyl-[acyl-carrier protein] → H2O + trans-Dodec-2-enoyl-[acyl-carrier protein]  (cytosol)
   Genes: (ECK0945) or (ECK0179)

19. enoyl-[acyl-carrier-protein] reductase (NADH) (n-C12:0), EC 1.3.1.9
   H+ + NADH + trans-Dodec-2-enoyl-[acyl-carrier protein] → Dodecanoyl-ACP (n-C12:0ACP) + NAD+  (cytosol)
   Genes: ECK1283

20. 3-oxoacyl-[acyl-carrier-protein] synthase (n-C14:0), EC 2.3.1.41
   Dodecanoyl-ACP (n-C12:0ACP) + H+ + Malonyl-(acyl-carrier protein) → 3-Oxotetradecanoyl-[acyl-carrier protein] + acyl carrier protein + CO2  (cytosol)
   Genes: (ECK2317) or (ECK1081)

21. 3-oxoacyl-[acyl-carrier-protein] reductase (n-C14:0), EC 1.1.1.100
   3-Oxotetradecanoyl-[acyl-carrier protein] + H+ + NADPH ⇌ (R)-3-Hydroxytetradecanoyl-[acyl-carrier protein] + NADP+  (cytosol)
   Genes: ECK1079

22. 3-hydroxyacyl-[acyl-carrier-protein] dehydratase (n-C14:0), EC 4.2.1.61
   (R)-3-Hydroxytetradecanoyl-[acyl-carrier protein] → H2O + trans-Tetradec-2-enoyl-[acyl-carrier protein]  (cytosol)
   Genes: (ECK0945) or (ECK0179)

23. enoyl-[acyl-carrier-protein] reductase (NADH) (n-C14:0), EC 1.3.1.9
   H+ + NADH + trans-Tetradec-2-enoyl-[acyl-carrier protein] → Myristoyl-ACP (n-C14:0ACP) + NAD+  (cytosol)
   Genes: ECK1283

24. 3-oxoacyl-[acyl-carrier-protein] synthase (n-C16:0), EC 2.3.1.41
   H+ + Malonyl-(acyl-carrier protein) + Myristoyl-ACP (n-C14:0ACP) → 3-Oxohexadecanoyl-[acyl-carrier protein] + acyl carrier protein + CO2  (cytosol)
   Genes: (ECK2317) or (ECK1081)

25. 3-oxoacyl-[acyl-carrier-protein] reductase (n-C16:0), EC 1.1.1.100
   3-Oxohexadecanoyl-[acyl-carrier protein] + H+ + NADPH ⇌ R-3-hydroxypalmitoyl-[acyl-carrier protein] + NADP+  (cytosol)
   Genes: ECK1079

26. 3-hydroxyacyl-[acyl-carrier-protein] dehydratase (n-C16:0), EC 4.2.1.61
   R-3-hydroxypalmitoyl-[acyl-carrier protein] → H2O + trans-Hexadec-2-enoyl-[acyl-carrier protein]  (cytosol)
   Genes: (ECK0945) or (ECK0179)

27. enoyl-[acyl-carrier-protein] reductase (NADH) (n-C16:0), EC 1.3.1.9
   H+ + NADH + trans-Hexadec-2-enoyl-[acyl-carrier protein] → NAD+ + Palmitoyl-ACP (n-C16:0ACP)  (cytosol)
   Genes: ECK1283

28. 3-oxoacyl-[acyl-carrier-protein] synthase (n-C18:0), EC 2.3.1.41
   H+ + Malonyl-(acyl-carrier protein) + Palmitoyl-ACP (n-C16:0ACP) → 3-Oxooctadecanoyl-[acyl-carrier protein] + acyl carrier protein + CO2  (cytosol)
   Genes: (ECK1081) or (ECK2317)

29. 3-oxoacyl-[acyl-carrier-protein] reductase (n-C18:0), EC 1.1.1.100
   3-Oxooctadecanoyl-[acyl-carrier protein] + H+ + NADPH ⇌ (R)-3-Hydroxyoctadecanoyl-[acyl-carrier protein] + NADP+  (cytosol)
   Genes: ECK1079

30. 3-hydroxyacyl-[acyl-carrier-protein] dehydratase (n-C18:0), EC 4.2.1.61
   (R)-3-Hydroxyoctadecanoyl-[acyl-carrier protein] → H2O + trans-octadec-2-enoyl-[acyl-carrier protein]  (cytosol)
   Genes: (ECK0945) or (ECK0179)

31. enoyl-[acyl-carrier-protein] reductase (NADH) (n-C18:0), EC 1.3.1.9
   H+ + NADH + trans-octadec-2-enoyl-[acyl-carrier protein] → NAD+ + Octadecanoyl-ACP (n-C18:0ACP)  (cytosol)
   Genes: ECK1283

32. enoyl-[acyl-carrier-protein] reductase (NADPH) (n-C18:0), EC 1.3.1.10
   H+ + NADPH + trans-octadec-2-enoyl-[acyl-carrier protein] → NADP+ + Octadecanoyl-ACP (n-C18:0ACP)  (cytosol)
   Genes: ECK1283

33. acyl-[acyl-carrier-protein] synthetase (n-C14:0), EC 6.2.1.20
   acyl carrier protein + ATP + tetradecanoate (n-C14:0) → AMP + Myristoyl-ACP (n-C14:0ACP) + Diphosphate  (cytosol)
   Genes: ECK1080 and ECK2832

34. fatty-acyl-ACP hydrolase, EC 3.1.2.14
   H2O + Myristoyl-ACP (n-C14:0ACP) → acyl carrier protein + H+ + tetradecanoate (n-C14:0)  (cytosol)
   Genes: ECK0398

35. acyl-[acyl-carrier-protein] synthetase  (n-C14:1), EC 6.2.1.20
   acyl carrier protein + ATP + tetradecenoate (n-C14:1) → AMP + Diphosphate + cis-tetradec-7-enoyl-[acyl-carrier protein] (n-C14:1)  (cytosol)
   Genes: ECK1080 and ECK2832

36. 3-oxoacyl-[acyl-carrier-protein] synthase (n-C16:1), EC 2.3.1.41
   H+ + Malonyl-(acyl-carrier protein) + cis-tetradec-7-enoyl-[acyl-carrier protein] (n-C14:1) → 3-oxo-cis-palm-9-eoyl-[acyl-carrier protein] + acyl carrier protein + CO2  (cytosol)
   Genes: ECK2317

37. 3-oxoacyl-[acyl-carrier-protein] reductase (n-C16:1), EC 1.1.1.100
   3-oxo-cis-palm-9-eoyl-[acyl-carrier protein] + H+ + NADPH → (R)-3-hydroxy-cis-palm-9-eoyl-[acyl-carrier protein] + NADP+  (cytosol)
   Genes: ECK1079

38. 3-hydroxyacyl-[acyl-carrier-protein] dehydratase (n-C16:1), EC 4.2.1.61
   (R)-3-hydroxy-cis-palm-9-eoyl-[acyl-carrier protein] → H2O + trans-3-cis-9-palmitoleoyl-[acyl-carrier protein]  (cytosol)
   Genes: (ECK0945) or (ECK0179)

39. enoyl-[acyl-carrier-protein] reductase (NADH) (n-C16:1), EC 1.3.1.9
   H+ + NADH + trans-3-cis-9-palmitoleoyl-[acyl-carrier protein] → cis-hexadec-9-enoyl-[acyl-carrier protein] (n-C16:1) + NAD+  (cytosol)
   Genes: ECK1283

40. 3-oxoacyl-[acyl-carrier-protein] synthase (n-C18:1), EC 2.3.1.41
   H+ + cis-hexadec-9-enoyl-[acyl-carrier protein] (n-C16:1) + Malonyl-(acyl-carrier protein) → 3-oxo-cis-vacc-11-enoyl-[acyl-carrier protein] + acyl carrier protein + CO2  (cytosol)
   Genes: ECK1081

41. 3-oxoacyl-[acyl-carrier-protein] reductase (n-C18:1), EC 1.1.1.100
   3-oxo-cis-vacc-11-enoyl-[acyl-carrier protein] + H+ + NADPH → (R)-3-hydroxy-cis-vacc-11-enoyl-[acyl-carrier protein] + NADP+  (cytosol)
   Genes: ECK1079

42. 3-hydroxyacyl-[acyl-carrier-protein] dehydratase (n-C18:1), EC 4.2.1.61
   (R)-3-hydroxy-cis-vacc-11-enoyl-[acyl-carrier protein] → H2O + trans-3-cis-11-vacceoyl-[acyl-carrier protein]  (cytosol)
   Genes: (ECK0179) or (ECK0945)

43. enoyl-[acyl-carrier-protein] reductase (NADH) (n-C18:1), EC 1.3.1.9
   H+ + NADH + trans-3-cis-11-vacceoyl-[acyl-carrier protein] → NAD+ + cis-octadec-11-enoyl-(acyl-carrier protein) (n-C18:1)  (cytosol)
   Genes: ECK1283

44. enoyl-[acyl-carrier-protein] reductase (NADPH) (n-C18:1), EC 1.3.1.10
   H+ + NADPH + trans-3-cis-11-vacceoyl-[acyl-carrier protein] → NADP+ + cis-octadec-11-enoyl-(acyl-carrier protein) (n-C18:1)  (cytosol)
   Genes: ECK1283

45. acyl-[acyl-carrier-protein] synthetase  (n-C16:0), EC 6.2.1.20
   acyl carrier protein + ATP + Hexadecanoate (n-C16:0) → AMP + Palmitoyl-ACP (n-C16:0ACP) + Diphosphate  (cytosol)
   Genes: ECK1080 and ECK2832

46. fatty-acyl-ACP hydrolase, EC 3.1.2.14
   H2O + Palmitoyl-ACP (n-C16:0ACP) → acyl carrier protein + H+ + Hexadecanoate (n-C16:0)  (cytosol)
   Genes: ECK0398

47. acyl-[acyl-carrier-protein] synthetase  (n-C16:1), EC 6.2.1.20
   acyl carrier protein + ATP + Hexadecenoate (n-C16:1) → AMP + cis-hexadec-9-enoyl-[acyl-carrier protein] (n-C16:1) + Diphosphate  (cytosol)
   Genes: ECK1080 and ECK2832

48. fatty-acyl-ACP hydrolase, EC 3.1.2.14
   H2O + cis-hexadec-9-enoyl-[acyl-carrier protein] (n-C16:1) → acyl carrier protein + H+ + Hexadecenoate (n-C16:1)  (cytosol)
   Genes: ECK0398

49. acyl-[acyl-carrier-protein] synthetase  (n-C18:1), EC 6.2.1.20
   acyl carrier protein + ATP + octadecenoate (n-C18:1) → AMP + cis-octadec-11-enoyl-(acyl-carrier protein) (n-C18:1) + Diphosphate  (cytosol)
   Genes: ECK1080 and ECK2832

50. acyl-[acyl-carrier-protein] synthetase  (n-C18:0), EC 6.2.1.20
   acyl carrier protein + ATP + octadecanoate (n-C18:0) → AMP + Octadecanoyl-ACP (n-C18:0ACP) + Diphosphate  (cytosol)
   Genes: ECK1080 and ECK2832

51. acyl-[acyl-carrier-protein] synthetase  (n-C12:0), EC 6.2.1.20
   acyl carrier protein + ATP + Dodecanoate (n-C12:0) → AMP + Dodecanoyl-ACP (n-C12:0ACP) + Diphosphate  (cytosol)
   Genes: ECK1080 and ECK2832

52. fatty-acyl-ACP hydrolase, EC 3.1.2.14
   Dodecanoyl-ACP (n-C12:0ACP) + H2O → acyl carrier protein + Dodecanoate (n-C12:0) + H+  (cytosol)
   Genes: ECK0398

53. acyl-[acyl-carrier-protein] synthetase  (n-C10:0), EC 6.2.1.20
   acyl carrier protein + ATP + Decanoate (n-C10:0) → AMP + Decanoyl-ACP (n-C10:0ACP) + Diphosphate  (cytosol)
   Genes: ECK1080 and ECK2832

54. fatty-acyl-ACP hydrolase, EC 3.1.2.14
   Decanoyl-ACP (n-C10:0ACP) + H2O → acyl carrier protein + Decanoate (n-C10:0) + H+  (cytosol)
   Genes: ECK0398

55. acyl-[acyl-carrier-protein] synthetase  (n-C8:0), EC 6.2.1.20
   acyl carrier protein + ATP + octanoate (n-C8:0) → AMP + Octanoyl-ACP (n-C8:0ACP) + Diphosphate  (cytosol)
   Genes: ECK1080 and ECK2832

56. fatty-acyl-ACP hydrolase, EC 3.1.2.14
   H2O + Octanoyl-ACP (n-C8:0ACP) → acyl carrier protein + H+ + octanoate (n-C8:0)  (cytosol)
   Genes: ECK0398

57. enoyl-[acyl-carrier-protein] reductase (NADPH) (n-C16:1), EC 1.3.1.10
   H+ + NADPH + trans-3-cis-9-palmitoleoyl-[acyl-carrier protein] → cis-hexadec-9-enoyl-[acyl-carrier protein] (n-C16:1) + NADP+  (cytosol)
   Genes: ECK1283

58. fatty-acyl-ACP hydrolase, EC 3.1.2.14
   H2O + cis-tetradec-7-enoyl-[acyl-carrier protein] (n-C14:1) → acyl carrier protein + H+ + tetradecenoate (n-C14:1)  (cytosol)
   Genes: ECK0398

59. enoyl-[acyl-carrier-protein] reductase (NADPH) (n-C16:0), EC 1.3.1.10
   H+ + NADPH + trans-Hexadec-2-enoyl-[acyl-carrier protein] → NADP+ + Palmitoyl-ACP (n-C16:0ACP)  (cytosol)
   Genes: ECK1283

60. enoyl-[acyl-carrier-protein] reductase (NADPH) (n-C14:0), EC 1.3.1.10
   H+ + NADPH + trans-Tetradec-2-enoyl-[acyl-carrier protein] → Myristoyl-ACP (n-C14:0ACP) + NADP+  (cytosol)
   Genes: ECK1283

61. enoyl-[acyl-carrier-protein] reductase (NADPH) (n-C12:0), EC 1.3.1.10
   H+ + NADPH + trans-Dodec-2-enoyl-[acyl-carrier protein] → Dodecanoyl-ACP (n-C12:0ACP) + NADP+  (cytosol)
   Genes: ECK1283

62. enoyl-[acyl-carrier-protein] reductase (NADPH) (n-C10:0), EC 1.3.1.10
   H+ + NADPH + trans-Dec-2-enoyl-[acyl-carrier protein] → Decanoyl-ACP (n-C10:0ACP) + NADP+  (cytosol)
   Genes: ECK1283

63. trans-2-decenoyl-ACP isomerase
   trans-Dec-2-enoyl-[acyl-carrier protein] ⇌ cis-dec-3-enoyl-[acyl-carrier protein] (n-C10:1)  (cytosol)
   Genes: ECK0945

64. 3-oxoacyl-[acyl-carrier-protein] synthase (n-C12:1), EC 2.3.1.41
   cis-dec-3-enoyl-[acyl-carrier protein] (n-C10:1) + H+ + Malonyl-(acyl-carrier protein) → 3-oxo-cis-dodec-5-enoyl-[acyl-carrier protein] + acyl carrier protein + CO2  (cytosol)
   Genes: ECK2317

65. 3-oxoacyl-[acyl-carrier-protein] reductase (n-C12:1), EC 1.1.1.100
   3-oxo-cis-dodec-5-enoyl-[acyl-carrier protein] + H+ + NADPH → (R)-3-hydroxy-cis-dodec-5-enoyl-[acyl-carrier protein] + NADP+  (cytosol)
   Genes: ECK1079

66. 3-hydroxyacyl-[acyl-carrier-protein] dehydratase (n-C12:1), EC 4.2.1.61
   (R)-3-hydroxy-cis-dodec-5-enoyl-[acyl-carrier protein] → H2O + trans-3-cis-5-dodecenoyl-[acyl-carrier protein]  (cytosol)
   Genes: (ECK0945) or (ECK0179)

67. enoyl-[acyl-carrier-protein] reductase (NADH) (n-C12:1), EC 1.3.1.9
   H+ + NADH + trans-3-cis-5-dodecenoyl-[acyl-carrier protein] → cis-dodec-5-enoyl-[acyl-carrier protein] (n-C12:1) + NAD+  (cytosol)
   Genes: ECK1283

68. 3-oxoacyl-[acyl-carrier-protein] synthase (n-C14:1), EC 2.3.1.41
   cis-dodec-5-enoyl-[acyl-carrier protein] (n-C12:1) + H+ + Malonyl-(acyl-carrier protein) → 3-oxo-cis-myristol-7-eoyl-[acyl-carrier protein] + acyl carrier protein + CO2  (cytosol)
   Genes: ECK2317

69. 3-oxoacyl-[acyl-carrier-protein] reductase (n-C14:1), EC 1.1.1.100
   3-oxo-cis-myristol-7-eoyl-[acyl-carrier protein] + H+ + NADPH → (R)-3-hydroxy-cis-myristol-7-eoyl-[acyl-carrier protein] + NADP+  (cytosol)
   Genes: ECK1079

70. 3-hydroxyacyl-[acyl-carrier-protein] dehydratase (n-C14:1), EC 4.2.1.61
   (R)-3-hydroxy-cis-myristol-7-eoyl-[acyl-carrier protein] → H2O + trans-3-cis-7-myristoleoyl-[acyl-carrier protein]  (cytosol)
   Genes: (ECK0945) or (ECK0179)

71. enoyl-[acyl-carrier-protein] reductase (NADH) (n-C14:1), EC 1.3.1.9
   H+ + NADH + trans-3-cis-7-myristoleoyl-[acyl-carrier protein] → NAD+ + cis-tetradec-7-enoyl-[acyl-carrier protein] (n-C14:1)  (cytosol)
   Genes: ECK1283

72. enoyl-[acyl-carrier-protein] reductase (NADPH) (n-C14:1), EC 1.3.1.10
   H+ + NADPH + trans-3-cis-7-myristoleoyl-[acyl-carrier protein] → NADP+ + cis-tetradec-7-enoyl-[acyl-carrier protein] (n-C14:1)  (cytosol)
   Genes: ECK1283

73. enoyl-[acyl-carrier-protein] reductase (NADPH) (n-C12:1), EC 1.3.1.10
   H+ + NADPH + trans-3-cis-5-dodecenoyl-[acyl-carrier protein] → cis-dodec-5-enoyl-[acyl-carrier protein] (n-C12:1) + NADP+  (cytosol)
   Genes: ECK1283

74. enoyl-[acyl-carrier-protein] reductase (NADPH) (n-C8:0), EC 1.3.1.10
   H+ + NADPH + trans-Oct-2-enoyl-[acyl-carrier protein] → NADP+ + Octanoyl-ACP (n-C8:0ACP)  (cytosol)
   Genes: ECK1283

75. enoyl-[acyl-carrier-protein] reductase (NADPH) (n-C6:0), EC 1.3.1.10
   H+ + NADPH + trans-Hex-2-enoyl-[acyl-carrier protein] → Hexanoyl-ACP (n-C6:0ACP) + NADP+  (cytosol)
   Genes: ECK1283

76. enoyl-[acyl-carrier-protein] reductase (NADPH) (n-C4:0), EC 1.3.1.10
   But-2-enoyl-[acyl-carrier protein] + H+ + NADPH → Butyryl-ACP (n-C4:0ACP) + NADP+  (cytosol)
   Genes: ECK1283

77. D-alanine-D-alanine ligase (reversible), EC 6.3.2.4
   2 D-Alanine + ATP ⇌ ADP + D-Alanyl-D-alanine + H+ + Phosphate  (cytosol)
   Genes: (ECK0376) or (ECK0093)

78. UDP-N-acetylmuramoyl-L-alanyl-D-glutamyl-meso-2,6-diaminopimeloyl-D-alanyl-D-alanine synthetase, EC 6.3.2.15
   D-Alanyl-D-alanine + ATP + UDP-N-acetylmuramoyl-L-alanyl-D-gamma-glutamyl-meso-2,6-diaminopimelate → ADP + H+ + Phosphate + UDP-N-acetylmuramoyl-L-alanyl-D-glutamyl-meso-2,6-diaminopimeloyl-D-alanyl-D-alanine  (cytosol)
   Genes: ECK0087

79. phospho-N-acetylmuramoyl-pentapeptide-transferase (meso-2,6-diaminopimelate), EC 2.7.8.13
   Undecaprenyl phosphate + UDP-N-acetylmuramoyl-L-alanyl-D-glutamyl-meso-2,6-diaminopimeloyl-D-alanyl-D-alanine → Undecaprenyl-diphospho-N-acetylmuramoyl-L-alanyl-D-glutamyl-meso-2,6-diaminopimeloyl-D-alanyl-D-alanine + UMP  (cytosol)
   Genes: ECK0088

80. UDP-N-acetylglucosamine-N-acetylmuramyl-(pentapeptide)pyrophosphoryl-undecaprenol N-acetylglucosamine transferase
   UDP-N-acetyl-D-glucosamine + Undecaprenyl-diphospho-N-acetylmuramoyl-L-alanyl-D-glutamyl-meso-2,6-diaminopimeloyl-D-alanyl-D-alanine → H+ + Undecaprenyl-diphospho-N-acetylmuramoyl-(N-acetylglucosamine)-L-ala-D-glu-meso-2,6-diaminopimeloyl-D-ala-D-ala + UDP  (cytosol)
   Genes: ECK0091

81. Ethanolamine ammonia-lyase, EC 4.3.1.7
   Ethanolamine → Acetaldehyde + Ammonium  (cytosol)
   Genes: ECK2435 and ECK2436

82. fatty-acid-CoA ligase (decanoate transport via vectoral Co-A coupling), EC 6.2.1.3
   ATP [cytosol] + CoA [cytosol] + Decanoate (n-C10:0) [periplasm] + H+ [periplasm] → AMP [cytosol] + Decanoyl-CoA (n-C10:0CoA) [cytosol] + H+ [cytosol] + Diphosphate [cytosol]
   Genes: (ECK1803) or (ECK1699)

83. fatty-acid-CoA thioesterase (decanoate)
   Decanoyl-CoA (n-C10:0CoA) + H2O → CoA + Decanoate (n-C10:0) + H+  (cytosol)
   Genes: ECK0446

84. fatty-acid-CoA ligase (dodecanoate transport via vectoral Co-A coupling), EC 6.2.1.3
   ATP [cytosol] + CoA [cytosol] + Dodecanoate (n-C12:0) [periplasm] + H+ [periplasm] → AMP [cytosol] + Dodecanoyl-CoA (n-C12:0CoA) [cytosol] + H+ [cytosol] + Diphosphate [cytosol]
   Genes: (ECK1699) or (ECK1803)

85. fatty-acid-CoA thioesterase (dodecanoate)
   Dodecanoyl-CoA (n-C12:0CoA) + H2O → CoA + Dodecanoate (n-C12:0) + H+  (cytosol)
   Genes: ECK0446

86. fatty-acid-CoA ligase (tetradecanoate transport via vectoral Co-A coupling), EC 6.2.1.3
   ATP [cytosol] + CoA [cytosol] + H+ [periplasm] + tetradecanoate (n-C14:0) [periplasm] → AMP [cytosol] + H+ [cytosol] + Diphosphate [cytosol] + Tetradecanoyl-CoA (n-C14:0CoA) [cytosol]
   Genes: (ECK1803) or (ECK1699)

87. fatty-acid-CoA thioesterase (tetradecanoate)
   H2O + Tetradecanoyl-CoA (n-C14:0CoA) → CoA + H+ + tetradecanoate (n-C14:0)  (cytosol)
   Genes: ECK0446

88. fatty-acid-CoA ligase (tetradecenoate transport via vectoral Co-A coupling), EC 6.2.1.3
   ATP [cytosol] + CoA [cytosol] + H+ [periplasm] + tetradecenoate (n-C14:1) [periplasm] → AMP [cytosol] + H+ [cytosol] + Diphosphate [cytosol] + Tetradecenoyl-CoA (n-C14:1CoA) [cytosol]
   Genes: (ECK1699) or (ECK1803)

89. fatty-acid-CoA thioesterase (tetradecenoate)
   H2O + Tetradecenoyl-CoA (n-C14:1CoA) → CoA + H+ + tetradecenoate (n-C14:1)  (cytosol)
   Genes: ECK0446

90. fatty-acid-CoA ligase (hexadecanoate transport via vectoral Co-A coupling), EC 6.2.1.3
   ATP [cytosol] + CoA [cytosol] + H+ [periplasm] + Hexadecanoate (n-C16:0) [periplasm] → AMP [cytosol] + H+ [cytosol] + Palmitoyl-CoA (n-C16:0CoA) [cytosol] + Diphosphate [cytosol]
   Genes: (ECK1699) or (ECK1803)

91. fatty-acid-CoA thioesterase (hexadecanoate)
   H2O + Palmitoyl-CoA (n-C16:0CoA) → CoA + H+ + Hexadecanoate (n-C16:0)  (cytosol)
   Genes: ECK0446

92. fatty-acid-CoA ligase (hexadecenoate transport via vectoral Co-A coupling), EC 6.2.1.3
   ATP [cytosol] + CoA [cytosol] + H+ [periplasm] + Hexadecenoate (n-C16:1) [periplasm] → AMP [cytosol] + H+ [cytosol] + Hexadecenoyl-CoA (n-C16:1CoA) [cytosol] + Diphosphate [cytosol]
   Genes: (ECK1803) or (ECK1699)

93. fatty-acid-CoA thioesterase (hexadecenoate)
   H2O + Hexadecenoyl-CoA (n-C16:1CoA) → CoA + H+ + Hexadecenoate (n-C16:1)  (cytosol)
   Genes: ECK0446

94. fatty-acid-CoA ligase (octadecanoate transport via vectoral Co-A coupling), EC 6.2.1.3
   ATP [cytosol] + CoA [cytosol] + H+ [periplasm] + octadecanoate (n-C18:0) [periplasm] → AMP [cytosol] + H+ [cytosol] + Diphosphate [cytosol] + Stearoyl-CoA (n-C18:0CoA) [cytosol]
   Genes: (ECK1803) or (ECK1699)

95. fatty-acid-CoA thioesterase (octadecanoate)
   H2O + Stearoyl-CoA (n-C18:0CoA) → CoA + H+ + octadecanoate (n-C18:0)  (cytosol)
   Genes: ECK0446

96. fatty-acid-CoA ligase (octadecenoate transport via vectoral Co-A coupling), EC 6.2.1.3
   ATP [cytosol] + CoA [cytosol] + H+ [periplasm] + octadecenoate (n-C18:1) [periplasm] → AMP [cytosol] + H+ [cytosol] + Octadecenoyl-CoA (n-C18:1CoA) [cytosol] + Diphosphate [cytosol]
   Genes: (ECK1803) or (ECK1699)

97. fatty-acid-CoA thioesterase (octadecenoate)
   H2O + Octadecenoyl-CoA (n-C18:1CoA) → CoA + H+ + octadecenoate (n-C18:1)  (cytosol)
   Genes: ECK0446

98. fatty-acid-CoA ligase (hexanoate transport via vectoral Co-A coupling), EC 6.2.1.3
   ATP [cytosol] + CoA [cytosol] + H+ [periplasm] + Hexanoate (n-C6:0) [periplasm] → AMP [cytosol] + H+ [cytosol] + Hexanoyl-CoA (n-C6:0CoA) [cytosol] + Diphosphate [cytosol]
   Genes: (ECK1803) or (ECK1699)

99. fatty-acid-CoA thioesterase (hexanoate)
   H2O + Hexanoyl-CoA (n-C6:0CoA) → CoA + H+ + Hexanoate (n-C6:0)  (cytosol)
   Genes: ECK0446

100. fatty-acid-CoA ligase (octanoate transport via vectoral Co-A coupling), EC 6.2.1.3
   ATP [cytosol] + CoA [cytosol] + H+ [periplasm] + octanoate (n-C8:0) [periplasm] → AMP [cytosol] + H+ [cytosol] + Octanoyl-CoA (n-C8:0CoA) [cytosol] + Diphosphate [cytosol]
   Genes: (ECK1803) or (ECK1699)

101. fatty-acid-CoA thioesterase (octanoate)
   H2O + Octanoyl-CoA (n-C8:0CoA) → CoA + H+ + octanoate (n-C8:0)  (cytosol)
   Genes: ECK0446

102. glucosamine-1-phosphate N-acetyltransferase, EC 2.3.1.157
   Acetyl-CoA + D-Glucosamine 1-phosphate → N-Acetyl-D-glucosamine 1-phosphate + CoA + H+  (cytosol)
   Genes: ECK3723

103. UDP-N-acetylglucosamine diphosphorylase, EC 2.7.7.23
   N-Acetyl-D-glucosamine 1-phosphate + H+ + UTP → Diphosphate + UDP-N-acetyl-D-glucosamine  (cytosol)
   Genes: ECK3723

104. UDP-N-acetylglucosamine:undecaprenylphosphate N-acetylglucosamine -1-phosphate transferase
   UDP-N-acetyl-D-glucosamine + Undecaprenyl phosphate → UMP + Undecaprenyl diphospho N-acetyl-glucosamine  (cytosol)
   Genes: ECK3776

105. UDP-N-acetyl-D-mannosaminuronic acid transferase
   UDP-N-acetyl-D-mannosaminouronate + Undecaprenyl diphospho N-acetyl-glucosamine → H+ + UDP + Undecaprenyl-diphospho-N-acetylglucosamine-N-acetylmannosaminuronate  (cytosol)
   Genes: ECK3787

106. dTDP-N-4-acetamido-4,6-dideoxy-D-galactose transferase
   dTDP-4-acetamido-4,6-dideoxy-D-galactose + Undecaprenyl-diphospho-N-acetylglucosamine-N-acetylmannosaminuronate → dTDP + H+ + Undecaprenyl-diphospho N-acetylglucosamine-N-acetylmannosaminuronate-N-acetamido-4,6-dideoxy-D-galactose  (cytosol)
   Genes: ECK3785

107. UDP-N-acetylglucosamine 2-epimerase, EC 5.1.3.14
   UDP-N-acetyl-D-glucosamine ⇌ UDP-N-acetyl-D-mannosamine  (cytosol)
   Genes: ECK3778

108. UDP-N-acetyl-D-mannosamine oxidoreductase
   H2O + 2 NAD+ + UDP-N-acetyl-D-mannosamine → 3 H+ + 2 NADH + UDP-N-acetyl-D-mannosaminouronate  (cytosol)
   Genes: ECK3779

109. UDP-N-acetylglucosamine 1-carboxyvinyltransferase, EC 2.5.1.7
   Phosphoenolpyruvate + UDP-N-acetyl-D-glucosamine → Phosphate + UDP-N-acetyl-3-O-(1-carboxyvinyl)-D-glucosamine  (cytosol)
   Genes: ECK3178

110. UDP-N-acetylenolpyruvoylglucosamine reductase, EC 1.1.1.158
   H+ + NADPH + UDP-N-acetyl-3-O-(1-carboxyvinyl)-D-glucosamine → NADP+ + UDP-N-acetylmuramate  (cytosol)
   Genes: ECK3964

111. UDP-N-acetylmuramoyl-L-alanine synthetase, EC 6.3.2.8
   L-Alanine + ATP + UDP-N-acetylmuramate → ADP + H+ + Phosphate + UDP-N-acetylmuramoyl-L-alanine  (cytosol)
   Genes: ECK0092

112. UDP-N-acetylmuramoyl-L-alanyl-D-glutamate synthetase, EC 6.3.2.9
   ATP + D-Glutamate + UDP-N-acetylmuramoyl-L-alanine → ADP + H+ + Phosphate + UDP-N-acetylmuramoyl-L-alanyl-D-glutamate  (cytosol)
   Genes: ECK0089

113. UDP-N-acetylmuramoyl-L-alanyl-D-glutamyl-meso-2,6-diaminopimelate synthetase, EC 6.3.2.13
   meso-2,6-Diaminoheptanedioate + ATP + UDP-N-acetylmuramoyl-L-alanyl-D-glutamate → ADP + H+ + Phosphate + UDP-N-acetylmuramoyl-L-alanyl-D-gamma-glutamyl-meso-2,6-diaminopimelate  (cytosol)
   Genes: ECK0086

114. glucose-1-phosphate thymidylyltransferase, EC 2.7.7.24
   dTTP + D-Glucose 1-phosphate + H+ → dTDPglucose + Diphosphate  (cytosol)
   Genes: (ECK3781) or (ECK3781)

115. dTDPglucose 4,6-dehydratase, EC 4.2.1.46
   dTDPglucose → dTDP-4-dehydro-6-deoxy-D-glucose + H2O  (cytosol)
   Genes: (ECK3780) or (ECK2035)

116. dTDP-4-amino-4,6-dideoxy-D-glucose transaminase, EC 2.6.1.33
   dTDP-4-dehydro-6-deoxy-D-glucose + L-Glutamate → 2-Oxoglutarate + dTDP-4-amino-4,6-dideoxy-D-galactose  (cytosol)
   Genes: ECK3783

117. dTDP-4-amino-4,6-dideoxy-D-glucose acetyltransferase
   Acetyl-CoA + dTDP-4-amino-4,6-dideoxy-D-galactose → CoA + dTDP-4-acetamido-4,6-dideoxy-D-galactose + H+  (cytosol)
   Genes: ECK3782

118. dTDP-4-dehydrorhamnose 3,5-epimerase, EC 5.1.3.13
   dTDP-4-dehydro-6-deoxy-D-glucose → dTDP-4-dehydro-6-deoxy-L-mannose  (cytosol)
   Genes: ECK2032

119. dTDP-4-dehydrorhamnose reductase, EC 1.1.1.133
   dTDP-4-dehydro-6-deoxy-L-mannose + H+ + NADPH → dTDP-L-rhamnose + NADP+  (cytosol)
   Genes: ECK2034

120. UTP-glucose-1-phosphate uridylyltransferase (irreversible), EC 2.7.7.9
   D-Glucose 1-phosphate + H+ + UTP → Diphosphate + UDPglucose  (cytosol)
   Genes: ECK1231

121. UDPglucose 6-dehydrogenase, EC 1.1.1.22
   H2O + 2 NAD+ + UDPglucose → 3 H+ + 2 NADH + UDP-D-glucuronate  (cytosol)
   Genes: ECK2023

122. glutamine-fructose-6-phosphate transaminase, EC 2.6.1.16
   D-Fructose 6-phosphate + L-Glutamine → D-Glucosamine 6-phosphate + L-Glutamate  (cytosol)
   Genes: ECK3722

123. phosphoglucosamine mutase, EC 5.4.2.10
   D-Glucosamine 1-phosphate ⇌ D-Glucosamine 6-phosphate  (cytosol)
   Genes: ECK3165

124. glutamate racemase, EC 5.1.1.3
   D-Glutamate ⇌ L-Glutamate  (cytosol)
   Genes: ECK3959

125. myo-inositol 1-phosphatase, EC 3.1.3.25
   H2O + 1D-myo-Inositol 1-phosphate → myo-Inositol + Phosphate  (cytosol)
   Genes: ECK2530

126. undecaprenyl-diphosphatase, EC 3.6.1.27
   H2O + Undecaprenyl diphosphate → H+ + Phosphate + Undecaprenyl phosphate  (cytosol)
   Genes: (ECK3047) or (ECK1273) or (ECK0831)

127. undecaprenyl-diphosphatase (periplasm), EC 3.6.1.27
   H2O + Undecaprenyl diphosphate → H+ + Phosphate + Undecaprenyl phosphate  (periplasm)
   Genes: (ECK0831) or (ECK1273) or (ECK3047)

128. UDPgalactopyranose mutase, EC 5.4.99.9
   UDPgalactose → UDP-D-galacto-1,4-furanose  (cytosol)
   Genes: ECK2030

129. GDP-4-dehydro-6-deoxy-D-mannose epimerase
   GDP-4-dehydro-6-deoxy-D-mannose → GDP-4-oxo-L-fucose  (cytosol)
   Genes: ECK2046

130. GDP-4-oxo-L-fucose reductase
   GDP-4-oxo-L-fucose + H+ + NADPH → GDP-L-fucose + NADP+  (cytosol)
   Genes: ECK2046

131. GDP-mannose mannosyl hydrolase
   GDP-D-mannose + H2O → GDP + H+ + D-Mannose  (cytosol)
   Genes: ECK2045

132. GDP-mannose phyrophosphatase
   GDP-D-mannose + H2O → GMP + 2 H+ + D-Mannose 1-phosphate  (cytosol)
   Genes: ECK2462

133. mannose-1-phosphate guanylyltransferase (GDP), EC 2.7.7.22
   GDP + H+ + D-Mannose 1-phosphate → GDP-D-mannose + Phosphate  (cytosol)
   Genes: ECK2043

134. GDP-D-mannose dehydratase, EC 4.2.1.47
   GDP-D-mannose → GDP-4-dehydro-6-deoxy-D-mannose + H2O  (cytosol)
   Genes: ECK2047